Menaquinone and Phylloquinone Biosynthesis in an organism or community that the file does not name
Subsystem of 2015_08_04_model (marichards/methanococcus), a genome-scale metabolic model of an organism or community that the file does not name. It holds 7 reactions.

1. O-succinylbenzoate-CoA synthase, EC 4.2.1.-, 4.2.1.113
   H2O + Succinylbenzoate <=> SHCHC  (cytosol)

2. O-Succinylbenzoate:CoA ligase (AMP-forming), EC 6.2.1.26
   H + CoA + ATP + Succinylbenzoate <=> PPi + AMP + Succinylbenzoyl-CoA  (cytosol)

3. rxn05024, EC 4.1.3.36
   H + Succinylbenzoyl-CoA => H2O + 1_4-Dihydroxy-2-naphthoyl-CoA  (cytosol)

4. Chorismate hydroxymutase, EC 5.4.4.2, 5.4.99.6
   Chorismate <=> Isochorismate  (cytosol)

5. 2-succinyl-5-enolpyruvyl-6-hydroxy-3-cyclohexene-1-carboxylate, EC 2.2.1.9
   H + 2-Oxoglutarate + Isochorismate => CO2 + 2-Succinyl-5-enolpyruvyl-6-hydroxy-3-cyclohexene-1-carboxylate  (cytosol)

6. 2-succinyl-6-hydroxy-2,4-cyclohexadiene-1-carboxylate synthase, EC 4.2.99.20
   2-Succinyl-5-enolpyruvyl-6-hydroxy-3-cyclohexene-1-carboxylate => Pyruvate + SHCHC  (cytosol)

7. O-Succinylbenzoyl-CoA 1,4-dihydroxy-2-naphthoate-lyase, EC 4.1.3.36
   CoA + 1-4-Dihydroxy-2-naphthoate => Succinylbenzoyl-CoA  (cytosol)